One subsystem of Clostridium_acetobutylicum_ATCC_824_SEED_model (marcelo-nd/bacarena_DF), a genome-scale metabolic model of Clostridium acetobutylicum ATCC 824: 10 reactions.
The model file names no subsystems; reactions are grouped by the subsystem or pathway that their identifiers have in BiGG, VMH, KEGG or MetaCyc, so a group may be only a fragment of its pathway.

1. O-Succinylbenzoate:CoA ligase (AMP-forming), EC 6.2.1.26
   H+ + AMP + PPi + Succinylbenzoyl-CoA → Succinylbenzoate + ATP + CoA  (cytosol_0)
   Genes: unknown gene

2. 1R 6R 6 hydroxy 2 succinylcyclohexa 2 4 diene 1 carboxylate hydrolyase 2 succinylbenzoate forming, EC 4.2.1.113
   H2O + Succinylbenzoate → SHCHC  (cytosol_0)
   Genes: unknown gene

3. Chorismate hydroxymutase, EC 5.4.4.2, 5.4.99.6
   Isochorismate → Chorismate  (cytosol_0)
   Genes: unknown gene

4. chorismate pyruvate-lyase (4-hydroxybenzoate-forming), EC 4.1.3.40
   Chorismate → 4-Hydroxybenzoate + Pyruvate  (cytosol_0)
   Genes: unknown gene

5. all trans octaprenyl diphosphate 4 hydroxybenzoate 3 octaprenyltransferase, EC 2.5.1.-, 2.5.1.39
   4-Hydroxybenzoate + Farnesylfarnesylgeraniol → H+ + 3-Octaprenyl-4-hydroxybenzoate + PPi  (cytosol_0)
   Genes: unknown gene

6. 3 octaprenyl 4 hydroxybenzoate carboxy lyase, EC 4.1.1.-
   H+ + 3-Octaprenyl-4-hydroxybenzoate → CO2 + 2-Octaprenylphenol  (cytosol_0)
   Genes: unknown gene

7. rxn03397_c0, EC 2.1.1.201
   S-Adenosyl-L-methionine + 2-Octaprenyl-6-methoxy-1,4-benzoquinone → 2-Octaprenyl-3-methyl-6-methoxy-1,4-benzoquinone + H+ + S-Adenosyl-homocysteine  (cytosol_0)
   Genes: unknown gene

8. 2 Octaprenyl 3 methyl 6 methoxy 1 4 benzoquinone NADPH2 oxygen oxidoreductase, EC 1.14.13.-
   H+ + 2-Octaprenyl-3-methyl-6-methoxy-1,4-benzoquinone + NADPH + O2 → H2O + 2-Octaprenyl-3-methyl-5-hydroxy-6-methoxy-1,4-benzoquinone + NADP  (cytosol_0)
   Genes: unknown gene

9. 3-demethylubiquinone-9 3-o-methyltransferase, EC 2.1.1.64
   S-Adenosyl-L-methionine + 2-Octaprenyl-3-methyl-5-hydroxy-6-methoxy-1,4-benzoquinone → S-Adenosyl-homocysteine + Ubiquinone-8 + H+  (cytosol_0)
   Genes: unknown gene

10. S adenosyl L methionine 3 all trans octaprenylbenzene 1 2 diol 2 O methyltransferase, EC 2.1.1.222
   S-Adenosyl-L-methionine + 2-Octaprenyl-6-hydroxyphenol → S-Adenosyl-homocysteine + 2-Octaprenyl-6-methoxyphenol + H+  (cytosol_0)
   Genes: unknown gene

Subsystem: Ubiquinone and other terpenoid-quinone biosynthesis